One subsystem of AGORA2 Staphylococcus aureus M0695, a genome-scale metabolic model of Staphylococcus aureus M0695, version 2.01: 10 reactions and 4 genes.

- dCMP + H2O + H+ <-> dUMP + Ammonium in the cytosol. DCMP Deaminase (EC 3.5.4.12), encoded by B461_RS15515.
- dUMP + H2O -> Deoxyuridine + phosphate in the cytosol. 5-Nucleotidase (dUMP) (EC 3.1.3.5, 3.1.3.89), encoded by B461_RS09355.
- H2O + UMP -> phosphate + Uridine in the cytosol. 5-Nucleotidase (UMP) (EC 3.1.3.5), encoded by B461_RS09355.
- phosphate + Uridine <-> alpha-D-Ribose 1-phosphate + uracil in the cytosol. Pyrimidine-Nucleoside Phosphorylase (Uracil) (EC 2.4.2.2, 2.4.2.3), encoded by B461_RS06430.
- cytosine + alpha-D-Ribose 1-phosphate <-> Cytidine + phosphate in the cytosol. pyrimidine nucleoside phosphorylase cytosine (EC 2.4.2.2), encoded by B461_RS06430.
- Cytidine + H2O + H+ -> Ammonium + Uridine in the cytosol. Cytidine Deaminase (EC 3.5.4.5), encoded by B461_RS15415.
- dCMP + H2O -> Deoxycytidine + phosphate in the cytosol. 5-Nucleotidase (dCMP) (EC 3.1.3.5, 3.1.3.89), encoded by B461_RS09355.
- Deoxycytidine + H2O + H+ -> Deoxyuridine + Ammonium in the cytosol. Deoxycytidine Deaminase (EC 3.5.4.5), encoded by B461_RS15415.
- CMP + H2O -> Cytidine + phosphate in the cytosol. 5-Nucleotidase (CMP) (EC 3.1.3.5, 3.1.3.91), encoded by B461_RS09355.
- dTMP + H2O -> phosphate + Thymidine in the cytosol. 5-Nucleotidase (dTMP) (EC 3.1.3.35, 3.1.3.5, 3.1.3.89), encoded by B461_RS09355.

Genes: B461_RS15415, B461_RS15515, B461_RS09355, B461_RS06430

Subsystem: Pyrimidine catabolism